One subsystem of EMBL GEMs Burkholderia cepacia ATCC 25416 UCB 717, a genome-scale metabolic model of Burkholderia cepacia ATCC 25416 UCB 717: 3 reactions and 7 genes.
The model file names no subsystems; reactions are grouped by the subsystem or pathway that their identifiers have in BiGG, VMH, KEGG or MetaCyc, so a group may be only a fragment of its pathway.

1. R R  butanediol dehydrogenase, EC 1.1.1.4
   Nicotinamide adenine dinucleotide + R R 2 3 Butanediol ⇌ H+ + Nicotinamide adenine dinucleotide - reduced + R Acetoin  (cytosol)
   Genes: BURCE16_RS29130 or WP_027791828.1

2. Acetoin dehydrogenase, EC 1.1.1.303
   Nicotinamide adenine dinucleotide + R Acetoin → H+ + Nicotinamide adenine dinucleotide - reduced + Diacetyl  (cytosol)
   Genes: WP_027789248.1

3. HCO3 equilibration reaction, EC 4.2.1.1
   CO2 + H2O ⇌ H+ + Bicarbonate  (cytosol)
   Genes: WP_021159293.1 or WP_027786862.1 or WP_027789000.1 or BURCE16_RS27705 (can also be spontaneous)

Genes: WP_027789248.1, BURCE16_RS29130, WP_027791828.1, WP_021159293.1, WP_027786862.1, WP_027789000.1, BURCE16_RS27705

Subsystem: Butanoate metabolism